626522.3 (emmamglass/bacterialvaginosis_interactions): Fructose and mannose metabolism
Organism: Alloprevotella tannerae ATCC 51259
12 reactions and 19 genes.
The model file names no subsystems; reactions are grouped by the subsystem or pathway that their identifiers have in BiGG, VMH, KEGG or MetaCyc, so a group may be only a fragment of its pathway.
Gene identifiers with a prefix, such as bvu:BVU_0046, appear to be sequence matches in KEGG and can belong to other species.

1. D-Mannose 6-phosphate 1,6-phosphomutase (rxn32754_c), EC 5.4.2.8
   D-Mannose1-phosphate <-> D-mannose-6-phosphate  (cytosol)
   Genes: bvu:BVU_0046

2. D-mannose-6-phosphate aldose-ketose-isomerase (rxn32684_c), EC 5.3.1.8
   D-mannose-6-phosphate <-> 6-O-phosphonato-beta-D-fructofuranose  (cytosol)
   Genes: bfr:BF1656 or bdq:CIK05_07045

3. ATP:D-fructose 6-phosphotransferase (rxn32658_c), EC 2.7.1.1, 2.7.1.4
   D-Fructose + ATP <-> 6-O-phosphonato-beta-D-fructofuranose + ADP + H+  (cytosol)
   Genes: aok:A3BBH6_15910 or bme:BMEI1779

4. Diphosphate:Beta-D-Fructose-6-Phosphate 1-Phosphotransferase (rxn15298_c), EC 2.7.1.90
   PPi + 6-O-phosphonato-beta-D-fructofuranose <-> 1,6-di-O-phosphonato-beta-D-fructofuranose + Phosphate + H+  (cytosol)
   Genes: alq:C7Y71_011235

5. L-fucose:NAD+ 1-oxidoreductase (rxn14044_c), EC 1.1.1.122
   L-Fucose + NAD <-> L-Fucono-1,5-lactone + NADH + H+  (cytosol)
   Genes: sof:NCTC11214_00914

6. Mannose-1-Phosphate Guanylyltransferase (rxn33633_c), EC 2.7.7.13
   GTP + D-Mannose1-phosphate -> PPi + GDP-mannose  (cytosol)
   Genes: alq:C7Y71_008775 or pet:PEIBARAKI_6548 or bdq:CIK05_07045 or pru:PRU_1376 or ful:C4N20_04100

7. GDP-D-mannose 4,6-dehydratase (rxn38114_c), EC 4.2.1.47
   GDP-mannose -> GDP-4-dehydro-D-rhamnose + H2O  (cytosol)
   Genes: hty:BN2458_PEG0800 or bdo:EL88_06245

8. GDP-L-fucose synthase (rxn32399_c), EC 1.1.1.271
   NADPH + H+ + GDP-4-dehydro-D-rhamnose <-> GDP-L-fucose + NADP  (cytosol)
   Genes: bun:Bun01g_22940

9. D-Allose-6-Phosphate Aldose-Ketose-Isomerase (rxn08113_c), EC 5.3.1.-
   D-Allose 6-phosphate <-> Allulose 6-phosphate  (cytosol)
   Genes: pcay:FRD00_24375 or poc:NCTC13071_01635

10. beta-D-Fructan fructohydrolase (rxn15088_c), EC 3.2.1.80
   Levan + H2O <-> D-Fructose  (cytosol)
   Genes: pfus:ADJ77_05765

11. D-Fructose 1-phosphate D-glyceraldehyde-3-phosphate-lyase (rxn38459_c), EC 4.1.2.13
   D-fructose-1-phosphate <-> D-Glyceraldehyde + Glycerone-phosphate  (cytosol)
   Genes: peo:AS203_01630

12. ATP:6-deoxy-L-galactose 1-phosphotransferase (rxn02262_c), EC 2.7.1.52
   L-Fucose + ATP <-> L-Fucose 1-phosphate + ADP + H+  (cytosol)
   Genes: sus:Acid_0569